# Nucleotide metabolism - Secundilactobacillus malefermentans
KEGG pathway lmae01232
Organism: Secundilactobacillus malefermentans (Prokaryotes > Bacteria > Bacilli > Secundilactobacillus)
Projected from a reference pathway through KEGG orthologs, so not all of it need apply to this organism.
Only part of this genome's gene assignments is listed here.
Class: Pathway map

Deoxyribonucleotide biosynthesis, ADP/GDP/CDP/UDP => dATP/dGTP/dCTP/dUTP (module M00053, partly present):
(1) ADP => dADP. dADP + Thioredoxin disulfide + H2O <=> Thioredoxin + ADP (R02017, EC 1.17.4.1). Catalysed by ribonucleoside-diphosphate reductase alpha chain: nrdE (FGL90_07365); ribonucleoside-diphosphate reductase beta chain: nrdF (FGL90_07360).
(2) dADP <=> dATP. Reaction R01137.
(3) New starting compound: GDP => dGDP. dGDP + Thioredoxin disulfide + H2O <=> GDP + Thioredoxin (R02019, EC 1.17.4.1). Catalysed by ribonucleoside-diphosphate reductase alpha chain: nrdE; ribonucleoside-diphosphate reductase beta chain: nrdF.
(4) dGDP <=> dGTP. Reaction R01857.
(5) New starting compound: CDP => dCDP. dCDP + Thioredoxin disulfide + H2O <=> Thioredoxin + CDP (R02024, EC 1.17.4.1). Catalysed by ribonucleoside-diphosphate reductase alpha chain: nrdE; ribonucleoside-diphosphate reductase beta chain: nrdF.
(6) dCDP <=> dCTP. Reaction R02326.
(7) New starting compound: UDP <=> dUDP. dUDP + Thioredoxin disulfide + H2O <=> Thioredoxin + UDP (R02018, EC 1.17.4.1). Catalysed by ribonucleoside-diphosphate reductase alpha chain: nrdE; ribonucleoside-diphosphate reductase beta chain: nrdF.
(8) dUDP <=> dUTP. Reaction R02331.

Pyrimidine deoxyribonucleotide biosynthesis, UDP => dTTP (module M00938, partly present):
(1) UDP <=> dUDP. Reaction R02018 (nrdE, nrdF), as in step 7 of module M00053.
(2) dUDP <=> dUTP. Reaction R02331.
(3) dUTP => dUMP. dUTP + H2O <=> dUMP + Diphosphate (R02100, EC 3.6.1.23). Catalysed by dUTP diphosphatase: FGL90_07265.
(4) dUMP => dTMP. dUMP + 5,10-Methylenetetrahydrofolate <=> Dihydrofolate + dTMP (R02101, EC 2.1.1.45). Catalysed by thymidylate synthase: FGL90_09230.
(5) dTMP => dTDP. ATP + dTMP <=> ADP + dTDP (R02094, EC 2.7.4.9). Catalysed by dTMP kinase: FGL90_07410.
(6) dTDP <=> dTTP. Reaction R02093.

Adenine ribonucleotide biosynthesis, IMP => ADP,ATP (module M00049, partly present):
(1) IMP => N6-(1,2-Dicarboxyethyl)-AMP. GTP + IMP + L-Aspartate <=> GDP + Orthophosphate + N6-(1,2-Dicarboxyethyl)-AMP (R01135, EC 6.3.4.4). Catalysed by adenylosuccinate synthase: FGL90_05695.
(2) N6-(1,2-Dicarboxyethyl)-AMP => AMP. N6-(1,2-Dicarboxyethyl)-AMP <=> Fumarate + AMP (R01083, EC 4.3.2.2). Catalysed by adenylosuccinate lyase: purB (FGL90_05700).
(3) AMP <=> ADP. ATP + AMP <=> 2 ADP (R00127, EC 2.7.4.3). Catalysed by adenylate kinase: FGL90_01710.
(4) ADP <=> ATP. Reaction R00331.

Guanine ribonucleotide biosynthesis, IMP => GDP,GTP (module M00050, partly present):
(1) IMP => Xanthosine 5'-phosphate. Reaction R01130.
(2) Xanthosine 5'-phosphate => GMP. ATP + Xanthosine 5'-phosphate + Ammonia <=> AMP + Diphosphate + GMP (R01230, EC 6.3.5.2). Catalysed by GMP synthase (glutamine-hydrolysing): guaA (FGL90_02380). Alternatively: ATP + Xanthosine 5'-phosphate + L-Glutamine + H2O <=> AMP + Diphosphate + GMP + L-Glutamate (R01231, EC 6.3.5.2). Catalysed by GMP synthase (glutamine-hydrolysing): guaA.
(3) GMP <=> GDP. ATP + GMP <=> ADP + GDP (R00332, EC 2.7.4.8). Catalysed by guanylate kinase: FGL90_02470, FGL90_09820.
(4) GDP <=> GTP. Reaction R00330.

Pyrimidine ribonucleotide biosynthesis, UMP => UDP/UTP,CDP/CTP (module M00052, partly present):
(1) UMP <=> UDP. ATP + UMP <=> ADP + UDP (R00158, EC 2.7.4.22). Catalysed by uridylate kinase: FGL90_08840.
(2) UDP <=> UTP. Reaction R00156.
(3) UTP => CTP. ATP + UTP + Ammonia <=> ADP + Orthophosphate + CTP (R00571, EC 6.3.4.2). Catalysed by CTP synthase: FGL90_06895. Alternatively: ATP + UTP + L-Glutamine + H2O <=> ADP + Orthophosphate + CTP + L-Glutamate (R00573, EC 6.3.4.2). Catalysed by CTP synthase: FGL90_06895.
(4) CTP <=> CDP. Reaction R00570.

Further reactions:
* Inosine <=> Hypoxanthine. Inosine + Orthophosphate <=> Hypoxanthine + alpha-D-Ribose 1-phosphate (R01863, EC 2.4.2.1). Catalysed by purine-nucleoside phosphorylase: deoD (FGL90_01520).
* Guanosine <=> Guanine. Guanosine + Orthophosphate <=> Guanine + alpha-D-Ribose 1-phosphate (R02147, EC 2.4.2.1). Catalysed by purine-nucleoside phosphorylase: deoD.
* Adenine <=> AMP. AMP + Diphosphate <=> Adenine + 5-Phospho-alpha-D-ribose 1-diphosphate (R00190, EC 2.4.2.7). Catalysed by adenine phosphoribosyltransferase: FGL90_00605.
* Hypoxanthine => IMP. IMP + Diphosphate <=> Hypoxanthine + 5-Phospho-alpha-D-ribose 1-diphosphate (R01132, EC 2.4.2.8). Catalysed by hypoxanthine phosphoribosyltransferase: hpt (FGL90_07050).
* GMP => IMP. IMP + Ammonia + NADP+ <=> GMP + NADPH + H+ (R01134, EC 1.7.1.7). Catalysed by GMP reductase: FGL90_05690.
* Deoxyguanosine <=> Guanine. Deoxyguanosine + Orthophosphate <=> Guanine + 2-Deoxy-D-ribose 1-phosphate (R01969, EC 2.4.2.1). Catalysed by purine-nucleoside phosphorylase: deoD.
* Guanine => GMP. GMP + Diphosphate <=> Guanine + 5-Phospho-alpha-D-ribose 1-diphosphate (R01229, EC 2.4.2.22, 2.4.2.8). Catalysed by hypoxanthine phosphoribosyltransferase: hpt; xanthine phosphoribosyltransferase: FGL90_01610.
* dGMP <=> dGDP. ATP + dGMP <=> ADP + dGDP (R02090, EC 2.7.4.8). Catalysed by guanylate kinase: FGL90_02470, FGL90_09820.
* Cytosine => Uracil. Cytosine + H2O <=> Uracil + Ammonia (R00974, EC 3.5.4.1). Catalysed by cytosine/creatinine deaminase: codA (FGL90_05970).
* Uracil => UMP. UMP + Diphosphate <=> Uracil + 5-Phospho-alpha-D-ribose 1-diphosphate (R00966, EC 2.4.2.9). Catalysed by uracil phosphoribosyltransferase: FGL90_08115; pyrimidine operon attenuation protein / uracil phosphoribosyltransferase: pyrR (FGL90_09445).
* Uridine => UMP. ATP + Uridine <=> ADP + UMP (R00964, EC 2.7.1.48). Catalysed by uridine kinase: FGL90_00080.
* Uridine => UMP. GTP + Uridine <=> GDP + UMP (R00968, EC 2.7.1.48). Catalysed by uridine kinase: FGL90_00080.
* Uridine <=> Uracil. Uridine + Orthophosphate <=> Uracil + alpha-D-Ribose 1-phosphate (R01876, EC 2.4.2.2). Catalysed by pyrimidine-nucleoside phosphorylase: FGL90_01510.
* Cytidine => CMP. ATP + Cytidine <=> ADP + CMP (R00513, EC 2.7.1.48). Catalysed by uridine kinase: FGL90_00080.
* CMP <=> CDP. ATP + CMP <=> ADP + CDP (R00512, EC 2.7.4.25). Catalysed by CMP/dCMP kinase: FGL90_09175.
* Cytidine => CMP. GTP + Cytidine <=> GDP + CMP (R00517, EC 2.7.1.48). Catalysed by uridine kinase: FGL90_00080.
* Cytidine <=> Cytosine. Cytidine + Orthophosphate <=> Cytosine + alpha-D-Ribose 1-phosphate (R02296, EC 2.4.2.2). Catalysed by pyrimidine-nucleoside phosphorylase: FGL90_01510.
* dCMP => dUMP. dCMP + H2O <=> dUMP + Ammonia (R01663, EC 3.5.4.12). Catalysed by dCMP deaminase: FGL90_00730.
* dUMP => dUDP. ATP + dUMP <=> ADP + dUDP (R02098, EC 2.7.4.9). Catalysed by dTMP kinase: FGL90_07410.
* Deoxyuridine => dUMP. ATP + Deoxyuridine <=> ADP + dUMP (R02099, EC 2.7.1.21). Catalysed by thymidine kinase: FGL90_08090.
* dCMP <=> dCDP. ATP + dCMP <=> ADP + dCDP (R01665, EC 2.7.4.25). Catalysed by CMP/dCMP kinase: FGL90_09175.
* Thymidine => dTMP. ATP + Thymidine <=> ADP + dTMP (R01567, EC 2.7.1.21). Catalysed by thymidine kinase: FGL90_08090.
* Thymidine <=> Thymine. Thymidine + Orthophosphate <=> Thymine + 2-Deoxy-D-ribose 1-phosphate (R01570, EC 2.4.2.2). Catalysed by pyrimidine-nucleoside phosphorylase: FGL90_01510.
* Adenosine <=> Adenine. Adenosine + Orthophosphate <=> Adenine + alpha-D-Ribose 1-phosphate (R01561, EC 2.4.2.1). Catalysed by purine-nucleoside phosphorylase: deoD.
* Xanthine => Xanthosine 5'-phosphate. Xanthosine 5'-phosphate + Diphosphate <=> Xanthine + 5-Phospho-alpha-D-ribose 1-diphosphate (R02142, EC 2.4.2.22, 2.4.2.8). Catalysed by hypoxanthine phosphoribosyltransferase: hpt; xanthine phosphoribosyltransferase: FGL90_01610.
* Xanthosine <=> Xanthine. Xanthosine + Orthophosphate <=> Xanthine + alpha-D-Ribose 1-phosphate (R02297, EC 2.4.2.1). Catalysed by purine-nucleoside phosphorylase: deoD.
* XTP => Xanthosine 5'-phosphate. XTP + H2O <=> Xanthosine 5'-phosphate + Diphosphate (R02720, EC 3.6.1.66). Catalysed by XTP/dITP diphosphohydrolase: FGL90_08515.
* dITP => 2'-Deoxyinosine 5'-phosphate. dITP + H2O <=> 2'-Deoxyinosine 5'-phosphate + Diphosphate (R03531, EC 3.6.1.66). Catalysed by XTP/dITP diphosphohydrolase: FGL90_08515.
* Deoxyinosine <=> Hypoxanthine. Deoxyinosine + Orthophosphate <=> Hypoxanthine + 2-Deoxy-D-ribose 1-phosphate (R02748, EC 2.4.2.1). Catalysed by purine-nucleoside phosphorylase: deoD.
* dAMP <=> dADP. ATP + dAMP <=> ADP + dADP (R01547, EC 2.7.4.3). Catalysed by adenylate kinase: FGL90_01710.
* Deoxyadenosine <=> Adenine. Deoxyadenosine + Orthophosphate <=> Adenine + 2-Deoxy-D-ribose 1-phosphate (R02557, EC 2.4.2.1). Catalysed by purine-nucleoside phosphorylase: deoD.
